One subsystem of Gut microbiome atlas model msp_0633, a genome-scale metabolic model of Klebsiella michiganensis 1 (metagenomic species pangenome msp_0633): 5 reactions.
The model file names no subsystems; reactions are grouped by the subsystem or pathway that their identifiers have in BiGG, VMH, KEGG or MetaCyc, so a group may be only a fragment of its pathway.

reaction | equation | compartment | EC | gene rule | PMID
D-Mannose 6-phosphate 1,6-phosphomutase | D-mannose-6-phosphate <=> D-Mannose1-phosphate | cytosol | 5.4.2.8 | - | -
GTP:alpha-D-mannose-1-phosphate guanylyltransferase | GTP + D-Mannose1-phosphate <=> PPi + GDP-mannose | cytosol | 2.7.7.13 | - | -
ATP:D-fructose-1-phosphate 6-phosphotransferase | ATP + D-fructose-1-phosphate => ADP + D-fructose-1,6-bisphosphate | cytosol | 2.7.1.56 | - | -
D-Fructose 1-phosphate D-glyceraldehyde-3-phosphate-lyase | D-fructose-1-phosphate => Glycerone-phosphate + D-Glyceraldehyde | cytosol | 4.1.2.13 | - | -
ATP:D-allose 6-phosphotransferase | ATP + D-Allose => ADP + D-Allose 6-phosphate | cytosol | 2.7.1.55 | - | -

Subsystem: Fructose and mannose metabolism